Monoterpenoid biosynthesis in an organism or community that the file does not name
Subsystem of 1496.6000.PATRIC.KEGGprot.bhi (csbl/cdifficile_diet_interactions), a genome-scale metabolic model of an organism or community that the file does not name. It holds 4 reactions and 1 gene.
The model file names no subsystems; reactions are grouped by the subsystem or pathway that their identifiers have in BiGG, VMH, KEGG or MetaCyc, so a group may be only a fragment of its pathway.

reaction | equation | compartment | EC | gene rule | PMID
(-)-Limonene,NADPH:oxygen oxidoreductase (6-hydroxylating) | Limonene + NADPH + O2 + H+ -> (-)-trans-Carveol + H2O + NADP | cytosol | 1.14.13.48 | ag:AAC25032 | -
Carveol Dehydrogenase | NADP + (-)-trans-Carveol <-> Carvol + NADPH + H+ | cytosol | 1.1.1.243 | ag:AAC25032 | -
(-)-Limonene,NADPH:oxygen oxidoreductase (7-hydroxylating) | NADPH + O2 + H+ + Limonene -> Perillyl alcohol + H2O + NADP | cytosol | 1.14.13.49 | ag:AAC25032 | -
Geranyl-Diphosphate Diphosphate-Lyase [Cyclizing, (-)-Endo-Fenchol-Forming] | H2O + Geranyldiphosphate <-> Fenchyl alcohol + PPi + H+ | cytosol | 4.2.3.10 | - | -